One subsystem of SRR9222274.asm1 (Gibbons-Lab/2021_microbiome_course_data), a genome-scale metabolic model of an organism or community that the file does not name: 35 reactions and 30 genes.
The model file names no subsystems; reactions are grouped by the subsystem or pathway that their identifiers have in BiGG, VMH, KEGG or MetaCyc, so a group may be only a fragment of its pathway.

- (R)-Propane-1,2-diol [cytosol] ⇌ (R)-Propane-1,2-diol [extracellular space]. Assumed Passive Diffusion into Extracellular Space, no gene assigned.
- L Arabinitol [extracellular space] ⇌ L Arabinitol [cytosol]. L arabinitol transport via passive diffusion, no gene assigned.
- Acetaldehyde [extracellular space] ⇌ Acetaldehyde [cytosol]. Acetaldehyde reversible transport, spontaneous (no gene).
- N-Acetyl-D-mannosamine [extracellular space] + Phosphoenolpyruvate [cytosol] → N-Acetyl-D-mannosamine 6-phosphate [cytosol] + Pyruvate [cytosol]. N-acetyl-D-mannosamine transport via PTS, encoded by k141_213_17 or (k141_101_74 and k141_164_16).
- N-Acetylneuraminate [extracellular space] + H+ [extracellular space] → N-Acetylneuraminate [cytosol] + H+ [cytosol]. N-acetylneuraminate proton symport, encoded by k141_17_21.
- L-Alanine [extracellular space] + H+ [extracellular space] → L-Alanine [cytosol] + H+ [cytosol]. L alanine reversible transport via proton symport, encoded by k141_101_102 or k141_46_50.
- L-Alanine [extracellular space] + Sodium [extracellular space] → L-Alanine [cytosol] + Sodium [cytosol]. Alanine-Sodium symporter, encoded by k141_101_102 or k141_126_8 or k141_182_36 or k141_239_34 or k141_46_50.
- L-Asparagine [extracellular space] + Sodium [extracellular space] → L-Asparagine [cytosol] + Sodium [cytosol]. L-asparagine transport in via sodium symport, encoded by k141_182_36 or k141_239_34.
- Benzoate [extracellular space] ⇌ Benzoate [cytosol]. Benzoate transport (diffusion), spontaneous (no gene).
- CO2 [extracellular space] ⇌ CO2 [cytosol]. CO2 transporter via diffusion, spontaneous (no gene).
- ATP [cytosol] + Deoxyribose [extracellular space] + H2O [cytosol] → ADP [cytosol] + Deoxyribose [cytosol] + H+ [cytosol] + Phosphate [cytosol]. Deoxyribose transport via ABC system, encoded by k141_117_47.
- Fe2+ [extracellular space] → Fe2+ [cytosol]. Iron  II  transport, encoded by k141_213_38 or k141_23_25 or k141_23_26 or k141_23_27.
- N-Formimidoyl-L-glutamate [cytosol] ⇌ N-Formimidoyl-L-glutamate [extracellular space]. Transport of N-Formimidoyl-L-Glutamate, no gene assigned.
- D-Fructose [extracellular space] + Phosphoenolpyruvate [cytosol] → D-Fructose 6-phosphate [cytosol] + Pyruvate [cytosol]. Fructose transport via PEP:Pyr PTS (f6p generating), encoded by k141_129_99 or k141_216_19 or (k141_129_97 and k141_129_98 and k141_129_99).
- Glycolate [extracellular space] ⇌ Glycolate [cytosol]. Glycolate transport via diffusion, no gene assigned.
- Glycine [extracellular space] + H+ [extracellular space] → Glycine [cytosol] + H+ [cytosol]. Glycine reversible transport via proton symport, encoded by k141_101_102 or k141_46_50.
- Glycine [extracellular space] + Sodium [extracellular space] → Glycine [cytosol] + Sodium [cytosol]. Glycine transport via sodium symport, encoded by k141_126_8 or k141_182_36 or k141_216_21 or k141_239_34.
- Guanine [extracellular space] ⇌ Guanine [cytosol]. Guanine transport, encoded by k141_239_89.
- Guanine [extracellular space] + H+ [extracellular space] → Guanine [cytosol] + H+ [cytosol]. Guanine reversible transport via proton symport, encoded by k141_117_51.
- H2O [extracellular space] ⇌ H2O [cytosol]. H2O transport via diffusion, spontaneous (no gene).
- H+ [extracellular space] + Hypoxanthine [extracellular space] → H+ [cytosol] + Hypoxanthine [cytosol]. Hypoxanthine reversible transport via proton symport, encoded by k141_117_51.
- H+ [extracellular space] + Potassium [extracellular space] → H+ [cytosol] + Potassium [cytosol]. Potassium reversible transport  via proton symport, encoded by k141_156_16 or (k141_156_16 and k141_156_17) or (k141_156_17 and k141_216_6).
- ATP [cytosol] + H2O [cytosol] + Maltotetraose [extracellular space] → ADP [cytosol] + H+ [cytosol] + Maltotetraose [cytosol] + Phosphate [cytosol]. Maltotetraose transport via ABC system (EC 3.6.3), encoded by k141_17_20 and k141_17_21.
- H+ [extracellular space] + Maltose [extracellular space] → H+ [cytosol] + Maltose [cytosol]. Maltose transport in via proton symport, encoded by k141_17_21.
- H+ [extracellular space] + D-Mannose [extracellular space] → H+ [cytosol] + D-Mannose [cytosol]. D mannose transport in via proton symport, encoded by k141_17_21.
- Nicotinate [extracellular space] ⇌ Nicotinate [cytosol]. Nicotinic acid transport, encoded by k141_164_12.
- H+ [extracellular space] + Sodium [cytosol] → H+ [cytosol] + Sodium [extracellular space]. Sodium proton antiporter  HNA is 11, encoded by k141_224_28.
- Nicotinamide [extracellular space] ⇌ Nicotinamide [cytosol]. Nicotinamide acid uptake, no gene assigned.
- Ammonium [extracellular space] ⇌ Ammonium [cytosol]. Ammonia reversible transport, encoded by k141_225_18.
- Nitric oxide [extracellular space] ⇌ Nitric oxide [cytosol]. NO transport (diffusion), no gene assigned.
- H+ [extracellular space] + Spermidine [cytosol] → H+ [cytosol] + Spermidine [extracellular space]. Spermidine transport in via proton antiport, no gene assigned.
- H+ [extracellular space] + Sucrose [extracellular space] → H+ [cytosol] + Sucrose [cytosol]. Sucrose transport in via proton symport, encoded by k141_17_21.
- Thymine [extracellular space] ⇌ Thymine [cytosol]. Thymine reversible transport via facilated diffusion, encoded by k141_239_89.
- Uracil [extracellular space] ⇌ Uracil [cytosol]. Uracil transport via facilated diffusion, encoded by k141_239_47 or k141_239_89.
- D-Xylose [extracellular space] ⇌ D-Xylose [cytosol]. D xylose reversible transport, encoded by k141_200_3 or (k141_129_97 and k141_129_98 and k141_129_99).

Subsystem: Transport, extracellular